De Novo Triacylglycerol Biosynthesis TG(i-22:0/18:0/14:0) (SMP0041785, PW042689)

Organism: Homo sapiens
Category: Metabolic

Description
A triglyceride (TG, triacylglycerol, TAG, or triacylglyceride) is an ester derived from glycerol and three fatty acids. Triglycerides are the main constituents of body fat in humans and other animals, as well as vegetable fat. They are also present in the blood to enable the bidirectional transference of adipose fat and blood glucose from the liver, and are a major component of human skin oils. (Wikipedia) De novo biosynthesis of triglycerides is also known as the phosphatidic acid pathway, and it is mainly associated with the liver and adipose tissue. All membrane-localized enzymes are coloured dark green in the image. First, dihydroxyacetone phosphate (or glycerone phosphate) from glycolysis is used by the cytosolic enzyme glycerol-3-phosphate dehydrogenase [NAD(+)] to synthesize sn-glycerol 3-phosphate. Second, the mitochondrial outer membrane enzyme glycerol-3-phosphate acyltransferase esterifies an acyl-group to the sn-1 position of sn-glycerol 3-phosphate to form 1-acyl-sn-glycerol 3-phosphate (lysophosphatidic acid or LPA). The next three steps are localized to the endoplasmic reticulum membrane. The enzyme 1-acyl-sn-glycerol-3-phosphate acyltransferase converts LPA into phosphatidic acid (1,2-diacyl-sn-glycerol 3-phosphate) by esterifying an acyl-group to the sn-2 position of the glycerol backbone. Next, magnesium-dependent phosphatidate phosphatase catalyzes the conversion of phosphatidic acid into diacylglycerol. Last, the enzyme diacylglycerol O-acyltransferase synthesizes triacylglycerol from diacylglycerol and a fatty acyl-CoA.

Reactions
1. NADH + Dihydroxyacetone phosphate + Hydrogen Ion => NAD + Glycerol 3-phosphate; catalyst: Glycerol-3-phosphate dehydrogenase [NAD(+)], cytoplasmic (GPD1)
2. Isodocosanoyl-CoA + Glycerol 3-phosphate => Coenzyme A + LPA(i-22:0/0:0); catalyst: Glycerol-3-phosphate acyltransferase 1, mitochondrial (GPAM)
3. Stearoyl-CoA + LPA(i-22:0/0:0) => Coenzyme A + PA(i-22:0/18:0); catalyst: 1-acyl-sn-glycerol-3-phosphate acyltransferase alpha (AGPAT1)
4. Water + PA(i-22:0/18:0) => DG(i-22:0/18:0/0:0) + Phosphate; catalyst: Phosphatidate phosphatase LPIN1 (LPIN1)
5. DG(i-22:0/18:0/0:0) + Tetradecanoyl-CoA => Coenzyme A + TG(i-22:0/18:0/14:0); catalyst: Diacylglycerol O-acyltransferase 1 (DGAT1)

Linked pathways
Glycolysis via Dihydroxyacetone phosphate

Proteins
Glycerol-3-phosphate acyltransferase 1, mitochondrial (GPAM, Q9HCL2); Glycerol-3-phosphate dehydrogenase [NAD(+)], cytoplasmic (GPD1, P21695); 1-acyl-sn-glycerol-3-phosphate acyltransferase alpha (AGPAT1, Q99943); Diacylglycerol O-acyltransferase 1 (DGAT1, O75907); Phosphatidate phosphatase LPIN1 (LPIN1, Q14693)

Metabolites
Coenzyme A; DG(i-22:0/18:0/0:0); Dihydroxyacetone phosphate; Glycerol 3-phosphate; Hydrogen Ion; Isodocosanoyl-CoA; LPA(i-22:0/0:0); NAD; NADH; PA(i-22:0/18:0); Phosphate; Stearoyl-CoA; TG(i-22:0/18:0/14:0); Tetradecanoyl-CoA; Water

References
PMID 18238778, PMID 21873652, PMID 16214399, PMID 8944226, PMID 24549054, PMID 7772607, PMID 14702039, PMID 17974005